One subsystem of KBase model GCF_000013985.1, a genome-scale metabolic model of Sphingopyxis alaskensis RB2256: 7 reactions and 5 genes.
The model file names no subsystems; reactions are grouped by the subsystem or pathway that their identifiers have in BiGG, VMH, KEGG or MetaCyc, so a group may be only a fragment of its pathway.

1. 5-methyltetrahydrofolate:NADP+ oxidoreductase, EC 1.5.1.20
   NADP + 5-Methyltetrahydrofolate <=> NADPH + H+ + 5-10-Methylenetetrahydrofolate  (cytosol)
   Genes: SALA_RS00190

2. 5,10-methylenetetrahydrofolate:NADP+ oxidoreductase, EC 1.5.1.5
   NADP + 5-10-Methylenetetrahydrofolate <=> NADPH + 5-10-Methenyltetrahydrofolate  (cytosol)
   Genes: SALA_RS15745

3. 5,10-Methenyltetrahydrofolate 5-hydrolase(decyclizing), EC 3.5.4.9
   H2O + 5-10-Methenyltetrahydrofolate <=> H+ + 10-Formyltetrahydrofolate  (cytosol)
   Genes: SALA_RS15745

4. 5-methyltetrahydrofolate:NAD+ oxidoreductase, EC 1.5.1.20
   NAD + 5-Methyltetrahydrofolate <=> NADH + H+ + 5-10-Methylenetetrahydrofolate  (cytosol)
   Genes: SALA_RS00190

5. 5-Formyltetrahydrofolate cyclo-ligase (ADP-forming), EC 6.3.3.2
   ATP + 5-Formyltetrahydrofolate => ADP + Phosphate + 5-10-Methenyltetrahydrofolate  (cytosol)
   Genes: SALA_RS06690

6. 5,6,7,8-Tetrahydrofolate:NADP+ oxidoreductase, EC 1.5.1.3
   NADP + Tetrahydrofolate <=> NADPH + H+ + Dihydrofolate  (cytosol)
   Genes: SALA_RS10760 or SALA_RS12035

7. Dihydrofolate:NADP+ oxidoreductase, EC 1.5.1.3
   NADP + Dihydrofolate <=> NADPH + H+ + Folate  (cytosol)
   Genes: SALA_RS10760 or SALA_RS12035

Subsystem: One carbon pool by folate